Clostridiales sp. 1_7_47FAA (cgj-tang/MAMBO_MCMC_run): Starch and sucrose metabolism
Organism: unclassified Eubacteriales
8 reactions and 12 genes.
The model file names no subsystems; reactions are grouped by the subsystem or pathway that their identifiers have in BiGG, VMH, KEGG or MetaCyc, so a group may be only a fragment of its pathway.

- cellobiose + Water → 2 D-glucose in the cytosol. 1,4-beta-D-Glucan glucohydrolase (EC 3.2.1.21), encoded by 0000000.0.peg.2175 or 0000000.0.peg.2342 or 0000000.0.peg.2924 or 0000000.0.peg.604.
- Water + alpha-Methyl-D-glucoside ⇌ D-glucose + methanol in the cytosol. beta-glucosidase (methyl-alpha-D-glucoside) (EC 3.2.1.21), encoded by 0000000.0.peg.2175 or 0000000.0.peg.2342 or 0000000.0.peg.2924 or 0000000.0.peg.604.
- Water + beta-Methylglucoside ⇌ D-glucose + methanol in the cytosol. beta-glucosidase (EC 3.2.1.21), encoded by 0000000.0.peg.2175 or 0000000.0.peg.2342 or 0000000.0.peg.2924 or 0000000.0.peg.604.
- cellobiose + Water ⇌ 2 beta D-glucose in the cytosol. 1,4-beta-D-Glucan glucohydrolase, reversible (EC 3.2.1.21), encoded by 0000000.0.peg.2175 or 0000000.0.peg.2342 or 0000000.0.peg.2924 or 0000000.0.peg.604.
- Glycogen + proton + hydrogenphosphate ⇌ D-Glucose 1-phosphate + glycogen(n-1) in the cytosol. Glycogen phosphorylase (EC 2.4.1.1), encoded by 0000000.0.peg.1180 or 0000000.0.peg.2122.
- CTP + D-Glucose 1-phosphate + proton ⇌ CDPglucose + Diphosphate in the cytosol. Glucose-1-phosphate cytidylyltransferase (EC 2.7.7.33), encoded by 0000000.0.peg.1295.
- Water + Maltose → 2 D-glucose in the cytosol. alpha-glucosidase (EC 3.2.1.20), encoded by 0000000.0.peg.4676.
- Water + Maltose 6-phosphate → D-Glucose 6-phosphate + D-glucose in the cytosol. maltose-6-phosphate hydrolase (EC 3.2.1.122), encoded by 0000000.0.peg.1480 or 0000000.0.peg.2337 or 0000000.0.peg.2384 or 0000000.0.peg.434.

Genes: 0000000.0.peg.2175, 0000000.0.peg.2342, 0000000.0.peg.2924, 0000000.0.peg.604, 0000000.0.peg.1295, 0000000.0.peg.1180, 0000000.0.peg.2122, 0000000.0.peg.4676, 0000000.0.peg.1480, 0000000.0.peg.2337, 0000000.0.peg.2384, 0000000.0.peg.434